One subsystem of 370_genome (pavan-kumar-s/community_modelling), a genome-scale metabolic model of an organism or community that the file does not name: 3 reactions and 1 gene.

reaction | equation | compartment | EC | gene rule | PMID
ATP:pantothenate 4'-phosphotransferase | ATP + Pantetheine → H+ + ADP + Phosphopantetheine | cytosol | 2.7.1.33 | NODE_1_132197_131427 | -
ATP:pantothenate 4'-phosphotransferase | ATP + N-Pantothenoylcysteine → H+ + ADP + (R)-4'-Phosphopantothenoyl-L-cysteine | cytosol | 2.7.1.33 | NODE_1_132197_131427 | -
ATP:pantothenate 4'-phosphotransferase | ATP + PAN → H+ + ADP + 4-phosphopantothenate | cytosol | 2.7.1.33 | NODE_1_132197_131427 | -

Subsystem: phosphopantothenate biosynthesis II